AGORA2 Fusobacterium necrophorum D12: Pentose phosphate pathway
Organism: Fusobacterium necrophorum D12
10 reactions and 9 genes.

1. Phosphopentomutase (PPM), EC 5.4.2.-, 5.4.2.2, 5.4.2.7
   alpha-D-Ribose 1-phosphate ⇌ alpha-D-Ribose 5-phosphate  (cytosol)
   Genes: 556263.3.peg.399
   MetaNetX MNXR103115

2. Phosphoribosylpyrophosphate Synthetase (PRPPS), EC 2.7.6.1
   ATP + alpha-D-Ribose 5-phosphate ⇌ AMP + H+ + 5-Phospho-alpha-D-ribose 1-diphosphate  (cytosol)
   Genes: 556263.3.peg.2028
   MetaNetX MNXR103215

3. Ribose-5-Phosphate Isomerase (RPI), EC 5.3.1.6
   alpha-D-Ribose 5-phosphate ⇌ D-ribulose 5-phosphate(2-)  (cytosol)
   Genes: 556263.3.peg.1179
   MetaNetX MNXR104084

4. Ribulose 5-Phosphate 3-Epimerase (RPE), EC 5.1.3.1
   D-ribulose 5-phosphate(2-) ⇌ D-xylulose 5-phosphate(2-)  (cytosol)
   Genes: 556263.3.peg.1393
   KEGG R01529; MetaNetX MNXR104083

5. Transketolase (TKT1), EC 2.2.1.1
   alpha-D-Ribose 5-phosphate + D-xylulose 5-phosphate(2-) ⇌ Glyceraldehyde 3-phosphate + Sedoheptulose 7-phosphate  (cytosol)
   Genes: 556263.3.peg.1905 and 556263.3.peg.1906
   MetaNetX MNXR104868

6. 2-Deoxy-D-ribose-5-phosphate acetaldehyde-lyase (DRPAr), EC 4.1.2.4
   2-deoxy-D-ribose 5-phosphate(2-) ⇌ Acetaldehyde + Glyceraldehyde 3-phosphate  (cytosol)
   Genes: 556263.3.peg.400
   MetaNetX MNXR50871

7. Transketolase (TKT2), EC 2.2.1.1
   D-Erythrose 4-phosphate + D-xylulose 5-phosphate(2-) ⇌ D-Fructose 6-phosphate + Glyceraldehyde 3-phosphate  (cytosol)
   Genes: 556263.3.peg.1905 and 556263.3.peg.1906
   KEGG R01830; MetaNetX MNXR104869

8. ATPSedoheptulose 7-phosphate 1-phosphotransferase (PFK_3), EC 2.7.1.11
   ATP + Sedoheptulose 7-phosphate → ADP + H+ + Sedoheptulose 1,7-bisphosphate  (cytosol)
   Genes: 556263.3.peg.1939
   MetaNetX MNXR4174

9. Sedoheptulose 1,7-bisphosphate D-glyceraldehyde-3-phosphate-lyase (FBA3), EC 4.1.2.13
   Sedoheptulose 1,7-bisphosphate ⇌ Dihydroxyacetone phosphate + D-Erythrose 4-phosphate  (cytosol)
   Genes: 556263.3.peg.1377
   MetaNetX MNXR2186

10. 2-Deoxy-D-Ribose 1-Phosphate 1, 5-Phosphomutase Ec:5.4.2.7 (r0570)
   2-Deoxy-D-ribose 1-phosphate ⇌ 2-deoxy-D-ribose 5-phosphate(2-)  (cytosol)
   Genes: 556263.3.peg.399
   MetaNetX MNXR4396